A KEGG organism pathway
Organism: Burkholderia vietnamiensis LMG 10929 (Prokaryotes > Bacteria > Betaproteobacteria > Burkholderia)
Genes are placed on KEGG's reference pathway by orthology. The organism may not use every step.

[Reaction sequence 1]
(1) D-Fructose 6-phosphate => D-Glucosamine 6-phosphate. L-Glutamine + D-Fructose 6-phosphate <=> L-Glutamate + D-Glucosamine 6-phosphate (R00768, EC 2.6.1.16). Catalysed by glutamine---fructose-6-phosphate transaminase (isomerizing): glmS (AK36_4730), glmS (AK36_930), AK36_1075, glmS (AK36_4258), glmS (AK36_4551).
(2) D-Glucosamine 6-phosphate <=> alpha-D-Glucosamine 1-phosphate. alpha-D-Glucosamine 1-phosphate <=> D-Glucosamine 6-phosphate (R02060, EC 5.4.2.10). Catalysed by phosphoglucosamine mutase: glmM (AK36_2650).
(3) alpha-D-Glucosamine 1-phosphate => N-Acetyl-alpha-D-glucosamine 1-phosphate. Acetyl-CoA + alpha-D-Glucosamine 1-phosphate <=> CoA + N-Acetyl-alpha-D-glucosamine 1-phosphate (R05332, EC 2.3.1.157). Catalysed by bifunctional UDP-N-acetylglucosamine pyrophosphorylase / glucosamine-1-phosphate N-acetyltransferase: glmU (AK36_931).
(4) N-Acetyl-alpha-D-glucosamine 1-phosphate => UDP-N-acetyl-alpha-D-glucosamine. UTP + N-Acetyl-alpha-D-glucosamine 1-phosphate <=> Diphosphate + UDP-N-acetyl-alpha-D-glucosamine (R00416, EC 2.7.7.23). Catalysed by bifunctional UDP-N-acetylglucosamine pyrophosphorylase / glucosamine-1-phosphate N-acetyltransferase: glmU.
(5) UDP-N-acetyl-alpha-D-glucosamine => UDP-N-acetyl-3-(1-carboxyvinyl)-D-glucosamine. Phosphoenolpyruvate + UDP-N-acetyl-alpha-D-glucosamine <=> UDP-N-acetyl-3-(1-carboxyvinyl)-D-glucosamine + Orthophosphate (R00660, EC 2.5.1.7). Catalysed by UDP-N-acetylglucosamine 1-carboxyvinyltransferase: murA (AK36_415), AK36_4002.
(6) UDP-N-acetyl-3-(1-carboxyvinyl)-D-glucosamine => UDP-N-acetylmuramate. UDP-N-acetylmuramate + NAD+ <=> UDP-N-acetyl-3-(1-carboxyvinyl)-D-glucosamine + NADH + H+ (R03191, EC 1.3.1.98). Catalysed by UDP-N-acetylmuramate dehydrogenase: murB (AK36_1345). Alternatively: UDP-N-acetylmuramate + NADP+ <=> UDP-N-acetyl-3-(1-carboxyvinyl)-D-glucosamine + NADPH + H+ (R03192, EC 1.3.1.98). Catalysed by UDP-N-acetylmuramate dehydrogenase: murB.

[Reaction sequence 2]
(1) 1,6-Anhydro-N-acetyl-beta-muramate => N-Acetylmuramic acid 6-phosphate. ATP + 1,6-Anhydro-N-acetyl-beta-muramate + H2O <=> ADP + N-Acetylmuramic acid 6-phosphate (R12755, EC 2.7.1.170). Catalysed by anhydro-N-acetylmuramic acid kinase: AK36_158.
(2) N-Acetylmuramic acid 6-phosphate => N-Acetylmuramate. N-Acetylmuramic acid 6-phosphate + H2O <=> N-Acetylmuramate + Orthophosphate (R11785, EC 3.1.3.105). Catalysed by N-acetyl-D-muramate 6-phosphate phosphatase: gph (AK36_2900).
(3) N-Acetylmuramate => N-Acetylmuramic acid alpha-1-phosphate. N-Acetylmuramate + ATP <=> N-Acetylmuramic acid alpha-1-phosphate + ADP (R11024, EC 2.7.1.221). Catalysed by N-acetylmuramate 1-kinase: AK36_1189.
(4) N-Acetylmuramic acid alpha-1-phosphate => UDP-N-acetylmuramate. N-Acetylmuramic acid alpha-1-phosphate + UTP <=> UDP-N-acetylmuramate + Diphosphate (R11025, EC 2.7.7.99). Catalysed by N-acetyl-alpha-D-muramate 1-phosphate uridylyltransferase: AK36_1188.

[Reaction sequence 3]
(1) alpha-D-Glucose => alpha-D-Glucose 6-phosphate. ATP + alpha-D-Glucose <=> ADP + alpha-D-Glucose 6-phosphate (R01786, EC 2.7.1.2). Catalysed by glucokinase: glk (AK36_2977).
(2) alpha-D-Glucose 6-phosphate <=> D-Glucose 1-phosphate. D-Glucose 1-phosphate <=> alpha-D-Glucose 6-phosphate (R00959, EC 5.4.2.2). Catalysed by phosphomannomutase / phosphoglucomutase: AK36_3034, AK36_5948.
(3) D-Glucose 1-phosphate <=> UDP-glucose. UTP + D-Glucose 1-phosphate <=> Diphosphate + UDP-glucose (R00289, EC 2.7.7.9). Catalysed by UTP--glucose-1-phosphate uridylyltransferase: galU (AK36_2541), galU (AK36_4357), galU (AK36_5957).

[Reaction sequence 4]
(1) D-Fructose 6-phosphate <=> D-Mannose 6-phosphate. D-Mannose 6-phosphate <=> D-Fructose 6-phosphate (R00772, EC 5.3.1.8). Catalysed by mannose-1-phosphate guanylyltransferase / mannose-6-phosphate isomerase: AK36_5101, AK36_4498, AK36_4143, AK36_5975.
(2) D-Mannose 6-phosphate <=> D-Mannose 1-phosphate (R01818, EC 5.4.2.8). Catalysed by phosphomannomutase / phosphoglucomutase: AK36_3034, AK36_5948.
(3) D-Mannose 1-phosphate <=> GDP-mannose. GTP + D-Mannose 1-phosphate <=> Diphosphate + GDP-mannose (R00885, EC 2.7.7.13). Catalysed by mannose-1-phosphate guanylyltransferase / mannose-6-phosphate isomerase: AK36_5101, AK36_4498, AK36_4143, AK36_5975.
(4) GDP-mannose => GDP-4-dehydro-6-deoxy-D-mannose. GDP-mannose <=> GDP-4-dehydro-6-deoxy-D-mannose + H2O (R00888, EC 4.2.1.47). Catalysed by GDPmannose 4,6-dehydratase: gmd (AK36_4365), gmd (AK36_5970).
(5) GDP-4-dehydro-6-deoxy-D-mannose => GDP-4-amino-4,6-dideoxy-alpha-D-mannose. GDP-4-amino-4,6-dideoxy-alpha-D-mannose + 2-Oxoglutarate <=> GDP-4-dehydro-6-deoxy-D-mannose + L-Glutamate (R10460, EC 2.6.1.102). Catalysed by perosamine synthetase: AK36_5482.

[Reaction sequence 5 (genes listed for only part of it)]
(1) UDP-glucose => UDP-glucuronate. UDP-glucose + H2O + 2 NAD+ <=> UDP-glucuronate + 2 NADH + 2 H+ (R00286, EC 1.1.1.22). Catalysed by UDPglucose 6-dehydrogenase: AK36_2886, AK36_4496, AK36_5960.
(2) UDP-glucuronate => UDP-D-xylose. UDP-glucuronate <=> UDP-D-xylose + CO2 (R01384, EC 4.1.1.35). Catalysed by UDP-glucuronate decarboxylase: AK36_5197, AK36_5671.
(3) UDP-D-xylose <=> UDP-L-arabinose. Reaction R01473. No gene is listed for this step.

[Further reactions]
- UDP-glucose <=> UDP-alpha-D-galactose (R00291, EC 5.1.3.2). Catalysed by UDP-glucose 4-epimerase: galE (AK36_3038), AK36_3051.
- UDP-N-acetyl-alpha-D-glucosamine <=> UDP-N-acetyl-D-mannosamine (R00420, EC 5.1.3.14). Catalysed by UDP-N-acetylglucosamine 2-epimerase (non-hydrolysing): AK36_4850, AK36_4552.
- N-Acetyl-D-glucosamine 6-phosphate => D-Glucosamine 6-phosphate. N-Acetyl-D-glucosamine 6-phosphate + H2O <=> D-Glucosamine 6-phosphate + Acetate (R02059, EC 3.5.1.25). Catalysed by N-acetylglucosamine-6-phosphate deacetylase: nagA (AK36_1074).
- N-Acetyl-D-glucosamine => N-Acetyl-D-glucosamine 6-phosphate. Protein N(pi)-phospho-L-histidine + N-Acetyl-D-glucosamine <=> Protein histidine + N-Acetyl-D-glucosamine 6-phosphate (R05199, EC 2.7.1.193). Catalysed by N-acetylglucosamine PTS system EIICBA or EIICB component: nagE (AK36_1077).
- N-Acetyl-D-glucosamine => N-Acetyl-alpha-D-glucosamine 1-phosphate. N-Acetyl-D-glucosamine + ATP <=> N-Acetyl-alpha-D-glucosamine 1-phosphate + ADP (R08968, EC 2.7.1.162, 2.7.1.-). Catalysed by N-acetylmuramate 1-kinase: AK36_1189.
- D-Glucosamine => D-Glucosamine 6-phosphate. ATP + D-Glucosamine <=> ADP + D-Glucosamine 6-phosphate (R01961, EC 2.7.1.8). Catalysed by glucosamine kinase: AK36_595.
- Chitobiose => N-Acetyl-D-glucosamine. Chitobiose + H2O <=> 2 N-Acetyl-D-glucosamine (R00022, EC 3.2.1.52). Catalysed by beta-N-acetylhexosaminidase: AK36_2797; hexosaminidase: AK36_1078.
- alpha-D-Glucose 6-phosphate <=> beta-D-Fructose 6-phosphate (R02740, EC 5.3.1.9). Catalysed by glucose-6-phosphate isomerase: AK36_1968.
- alpha-D-Glucose 6-phosphate <=> D-Fructose 6-phosphate (R13199, EC 5.3.1.9). Catalysed by glucose-6-phosphate isomerase: AK36_1968.
- D-Mannose => D-Mannose 6-phosphate. Protein N(pi)-phospho-L-histidine + D-Mannose <=> Protein histidine + D-Mannose 6-phosphate (R02630, EC 2.7.1.191). Catalysed by mannose PTS system EIIA component: AK36_1039.
- GDP-L-fucose <=> GDP-4-dehydro-6-deoxy-D-mannose. GDP-L-fucose + NADP+ <=> GDP-4-dehydro-6-deoxy-D-mannose + NADPH + H+ (R05692, EC 1.1.1.271). Catalysed by GDP-L-fucose synthase: AK36_5969.
- D-Fructose => D-Fructose 6-phosphate. ATP + D-Fructose <=> ADP + D-Fructose 6-phosphate (R00760, EC 2.7.1.4). Catalysed by fructokinase: AK36_938, AK36_1311.

[Other genes on the map]
- AK36_2057: glycosyltransferase like 2 family protein [K10012; EC 2.4.2.53]
- AK36_2054: polysaccharide deacetylase family protein [K13014; EC 3.5.1.-]
- AK36_4366: 3-beta hydroxysteroid dehydrogenase/isomerase family protein [K22252; EC 1.1.1.135]
- AK36_1406: 2Fe-2S iron-sulfur cluster binding domain protein [K00523; EC 1.17.1.1]

[Compounds on the reference map, across all species]
UDP-glucose; D-Glucose; UDP-N-acetyl-alpha-D-glucosamine; UDP-alpha-D-galactose; D-Fructose 6-phosphate; D-Fructose; GDP-mannose; D-Glucose 1-phosphate; CMP-N-acetylneuraminate; N-Acetyl-D-glucosamine; D-Mannose; UDP-glucuronate; D-Xylose; UDP-D-xylose; D-Glucuronate; UDP-N-acetyl-D-galactosamine; D-Arabinose; L-Arabinose; alpha-D-Glucose; N-Acetylneuraminate; D-Mannose 6-phosphate; GDP-L-fucose; D-Glucosamine; D-Galacturonate; D-Glucosamine 6-phosphate; N-Acetyl-D-glucosamine 6-phosphate; GDP-glucose; alpha-D-Galactose 1-phosphate; Chitin; ADP-glucose; CDP-glucose; UDP-D-galacturonate; D-Mannose 1-phosphate; N-Acetyl-D-mannosamine; alpha-D-Glucose 6-phosphate; Pectin; Chitosan; UDP-L-arabinose; GDP-D-mannuronate; alpha-D-Galactose; Ferricytochrome b5; Ferrocytochrome b5; L-Fucose; UDP-N-acetylmuramate; N-Acetyl-D-galactosamine; UDP-N-acetyl-D-mannosamine; CDP-4-dehydro-6-deoxy-D-glucose; GDP-4-dehydro-6-deoxy-D-mannose; UDP-apiose; Chitobiose; CDP-abequose; UDP-L-rhamnose; GDP-L-galactose; 1,4-beta-D-Xylan; Arabinan; N-Acetylmuramate; GDP-6-deoxy-D-talose; L-Fucose 1-phosphate; GDP-6-deoxy-D-mannose; N-Glycoloyl-neuraminate; CDP-3,6-dideoxy-D-glucose; CDP-3,6-dideoxy-D-mannose; CMP-N-glycoloylneuraminate; UDP-alpha-D-galactofuranose; beta-L-Arabinose 1-phosphate; 1-Phospho-alpha-D-galacturonate; UDP-4-dehydro-6-deoxy-D-glucose; N-Acetyl-D-mannosamine 6-phosphate; CDP-4-dehydro-3,6-dideoxy-D-glucose; N-Acetyl-alpha-D-glucosamine 1-phosphate; UDP-N-acetyl-2-amino-2-deoxy-D-glucuronate; UDP-2-acetamido-4-dehydro-2,6-dideoxyglucose; UDP-2-acetamido-4-amino-2,4,6-trideoxy-alpha-D-glucose; UDP-N-acetyl-3-(1-carboxyvinyl)-D-glucosamine; D-Glucuronate 1-phosphate; D-Glucosaminide; alpha-D-Glucosamine 1-phosphate; UDP-N-acetyl-D-mannosaminouronate; N-Acetylneuraminate 9-phosphate; D-Galactosamine 6-phosphate; UDP-6-sulfoquinovose; UDP-N-acetyl-D-galactosaminuronic acid; GDP-L-gulose; UDP-L-Ara4N; UDP-L-Ara4FN; UDP-L-Ara4O; Undecaprenyl phosphate alpha-L-Ara4FN; Undecaprenyl phosphate alpha-L-Ara4N; alpha-D-Arabinopyranose 1-phosphate; N-Acetylmuramic acid 6-phosphate; GDP-D-arabinopyranose; CDP-4-dehydro-3,6-dideoxy-D-glucose epimer; CDP-ascarylose; UDP-4-keto-rhamnose; N-Acetyl-alpha-D-galactosamine 1-phosphate; UDP-L-arabinofuranose; UDP-2,3-diacetamido-2,3-dideoxy-alpha-D-glucuronate; UDP-2,3-diacetamido-2,3-dideoxy-alpha-D-mannuronate; 1,6-Anhydro-N-acetyl-beta-muramate; UDP-2-acetamido-2,6-dideoxy-beta-L-arabino-hexos-4-ulose; UDP-4-amino-4,6-dideoxy-N-acetyl-beta-L-altrosamine; UDP-2,4-bis(acetamido)-2,4,6-trideoxy-beta-L-altropyranose; 2,4-Bis(acetamido)-2,4,6-trideoxy-beta-L-altropyranose; Pseudaminic acid; CMP-pseudaminic acid; UDP-N,N'-diacetylbacillosamine; UDP-2-acetamido-3-amino-2,3-dideoxy-alpha-D-glucuronate; UDP-2-acetamido-2-deoxy-alpha-D-ribo-hex-3-uluronate; N,N'-Diacetyllegionaminate; CMP-N,N'-diacetyllegionaminate; 2,4-Diacetamido-2,4,6-trideoxy-D-mannopyranose; GDP-4-amino-4,6-dideoxy-alpha-D-mannose; GDP-4-acetamido-4,6-dideoxy-alpha-D-mannose; 3-Deoxy-D-glycero-D-galacto-non-2-ulopyranosonate; N-Acetylmuramic acid alpha-1-phosphate; 3-Deoxy-D-glycero-D-galacto-non-2-ulopyranosonate 9-phosphate; CMP-3-deoxy-D-glycero-D-galacto-non-2-ulopyranosonate; alpha-D-Galactosamine 1-phosphate; UDP-N-acetyl-alpha-D-xylosamine

This pathway is Amino sugar and nucleotide sugar metabolism - Burkholderia vietnamiensis LMG 10929.
KEGG pathway bve00520
Class: Metabolism > Carbohydrate metabolism

[Modules complete in this genome]
- UDP-Glc biosynthesis, Glc => UDP-Glc (M00549)
- UDP-GlcNAc biosynthesis, prokaryotes, Fru-6P => UDP-GlcNAc (M00909)
- UDP-MurNAc biosynthesis, Fru-6P => UDP-MurNAc (M00995)
- GDP-D-Rha4N biosynthesis, Fru-6P => GDP-D-Rha4N (M01006)
- UDP-MurNAc biosynthesis, anhMurNAc => UDP-MurNAc (M00996)
- GDP-Man biosynthesis, Fru-6P => GDP-Man (M01000)

[Related pathways]
- Glycolysis / Gluconeogenesis; Pentose and glucuronate interconversions; Fructose and mannose metabolism; Galactose metabolism; Ascorbate and aldarate metabolism; Starch and sucrose metabolism; Polyketide sugar unit biosynthesis; Acarbose and validamycin biosynthesis; Lipopolysaccharide biosynthesis; Peptidoglycan biosynthesis
